TgondiiRH (maureencarey/paradigm): Wood Ljungadhl Pathway
Organism: an organism or community that the file does not name
4 reactions.
The model file names no subsystems; reactions are grouped by the subsystem or pathway that their identifiers have in BiGG, VMH, KEGG or MetaCyc, so a group may be only a fragment of its pathway.

- Ferredoxin (oxidized form 4:2) + H+ + 5,10-Methylenetetrahydrofolate + 2 NADH -> 5-Methyltetrahydrofolate + Ferredoxin (reduced form 4:2) + 2 NAD+ in the cytoplasm. 5,10-methylenetetrahydrofolate reductase (Ferredoxin) Electron bifurcating, no gene assigned.
- 5-Methyltetrahydrofolate + Corrinoid Iron sulfur protein -> Methylcorrinoid iron sulfur protein + 5,6,7,8-Tetrahydrofolate in the cytoplasm. Methyltetrahydrofolate:corrinoid/iron-sulfur protein methyltransferase (MeTr), no gene assigned.
- CO2 + CoA + Ferredoxin (reduced form 4:2) + H+ + Methylcorrinoid iron sulfur protein -> Acetyl-CoA + Corrinoid Iron sulfur protein + Ferredoxin (oxidized form 4:2) + H2O in the cytoplasm. CODH/Acetyl-CoA synthase (Wood-Ljundahl), no gene assigned.
- CO2 + Ferredoxin (reduced form 4:2) + H+ -> Ferredoxin (oxidized form 4:2) + Formate in the cytoplasm. Formate Dehydrogenase(Ferredoxin dependent), no gene assigned.